EMBL GEMs Peptoniphilus timonensis JC401: Lipids
Organism: Peptoniphilus timonensis JC401
4 reactions and 2 genes.
The model file names no subsystems; reactions are grouped by the subsystem or pathway that their identifiers have in BiGG, VMH, KEGG or MetaCyc, so a group may be only a fragment of its pathway.

1. Acetyl CoA C acyltransferase  decanoyl CoA (ACACT5r_1), EC 2.3.1.16
   Acetyl-CoA + Decanoyl CoA <=> 3-Oxododecanoyl-CoA + CoA  (cytosol)

2. Acetyl CoA C acyltransferase  dodecanoyl CoA (ACACT6r_1)
   Acetyl-CoA + Dodecanoyl CoA n C120CoA <=> 3-Oxotetradecanoyl-CoA + CoA  (cytosol)

3. Acyl CoA dehydrogenase  decanoyl CoA (ACOAD4_1), EC 1.1.1, 1.3.99.3
   NAD+ + Decanoyl CoA <=> Trans-Dec-2-enoyl-CoA + H+ + NADH  (cytosol)
   Genes: WP_019138420.1 or WP_019139106.1

4. Acyl CoA dehydrogenase  dodecanoyl CoA (ACOAD5_1)
   NAD+ + Dodecanoyl CoA n C120CoA <=> H+ + NADH + Trans Dodec 2 enoyl CoA  (cytosol)
   Genes: WP_019138420.1 or WP_019139106.1

Genes: WP_019138420.1, WP_019139106.1